One subsystem of AGORA2 Escherichia coli P0305260 6, a genome-scale metabolic model of Escherichia coli P0305260 6, version 2.01: 6 reactions and 3 genes.

- Cyanate + H2O → Carbamate in the cytosol. carbamate hydro-lyase (EC 4.2.1.104), encoded by ECP03052606_RS02015.
- Carbamate + 2 H+ ⇌ CO2 + Ammonium in the cytosol. carbamate hydro-lyase (EC 4.2.1.104), encoded by ECP03052606_RS02015.
- Cyanate + H+ + Bicarbonate ⇌ Carbamate + CO2 in the cytosol. Cyanate C-N-lyase, encoded by ECP03052606_RS02015.
- NADH + 2 Nitric oxide + 2 O2 → H+ + NAD+ + 2 Nitrate in the cytosol. nitric oxide dioxygenase (EC 1.14.12.17), encoded by 1116080.3.2664_88.peg.
- NADPH + 2 Nitric oxide + 2 O2 → H+ + NADP+ + 2 Nitrate in the cytosol. nitric oxide dioxygenase (EC 1.14.12.17), encoded by 1116080.3.2664_88.peg.
- H2O + 2 H+ + (-)-Ureidoglycolate → CO2 + glyoxylate + 2 Ammonium in the cytosol. Ureidoglycolate hydrolase (EC 3.5.3.19), encoded by ECP03052606_RS02820.

Genes: ECP03052606_RS02015, 1116080.3.2664_88.peg, ECP03052606_RS02820

Subsystem: Nitrogen metabolism